Model Exported from COBRA Toolbox (emilpaulitz/PCM), a genome-scale metabolic model of an organism or community that the file does not name: subsystems with one or two reactions (part 2 of 2)

Styrene degradation
- 2 H+, proton + Acetoacetate + Fumarate => H2O, water + 4-Fumarylacetoacetate in the chloroplast. 4-fumarylacetoacetate fumarylhydrolase, no gene assigned. Evidence and GPR from Uniprot or BRENDA
- H2O, water + H+, proton + Acrylamide => Acrylic acid + Ammonia in the chloroplast. AMID5, no gene assigned. Evidence and GPR from Uniprot or BRENDA

MetaCyc:UDP-alpha-D-xylose biosynthesis
- UDP-glucuronate => UDP-D-xylose + CO2, carbon dioxide in the chloroplast. UDP-D-glucuronate carboxy-lyase (UDP-D-xylose-forming), no gene assigned. Evidence and GPR from Uniprot or BRENDA

MetaCyc:UDP-alpha-D-galacturonate biosynthesis I (from UDP-D-glucuronate)
- UDP-glucuronate => UDP-D-galacturonate in the chloroplast. UDP-glucuronate 4-epimerase, no gene assigned. Evidence and GPR from Uniprot or BRENDA
- UDP-D-galacturonate => UDP-glucuronate in the chloroplast. UDP-glucuronate 4-epimerase (reversible), no gene assigned. Evidence and GPR from Uniprot or BRENDA

MetaCyc:S-methyl-5'-thioadenosine degradation I
- H2O, water + 5'-Methylthioadenosine => Adenine + 5-Methylthio-D-ribose in the chloroplast. methylthioadenosine methylthioribohydrolase, no gene assigned. Evidence and GPR from Uniprot or BRENDA
- Adenosine 5-triphosphate + H+, proton + 5-Methylthio-D-ribose => Adenosine 5-diphosphate + S-Methyl-5-thio-D-ribose 1-phosphate in the chloroplast. ATP:S5-methyl-5-thio-D-ribose 1-phosphotransferase, no gene assigned. Evidence and GPR from Uniprot or BRENDA

MetaCyc:phosphatidylethanolamine biosynthesis II
- Adenosine 5-triphosphate + H+, proton + Ethanolamine => Adenosine 5-diphosphate + Ethanolamine phosphate in the chloroplast. ATP:ethanolamine O-phosphotransferase, no gene assigned. Evidence and GPR from Uniprot or BRENDA

MetaCyc:UDP-beta-L-arabinose biosynthesis I (from UDP-alpha-D-xylose)
- UDP-L-arabinose => UDP-D-xylose in the chloroplast. UDP-L-arabinose 4-epimerase, no gene assigned. Evidence and GPR from Uniprot or BRENDA
- UDP-D-xylose => UDP-L-arabinose in the chloroplast. UDP-L-arabinose 4-epimerase (reversible), no gene assigned. Evidence and GPR from Uniprot or BRENDA

MetaCyc:UDP-alpha-D-glucuronate biosynthesis (from myo-inositol)
- Adenosine 5-triphosphate + H+, proton + D-Glucuronate => Adenosine 5-diphosphate + D-Glucuronate 1-phosphate in the chloroplast. ATP:D-glucuronate 1-phosphotransferase, no gene assigned. Evidence and GPR from Uniprot or BRENDA

MetaCyc:beta-alanine biosynthesis II
- 3-Hydroxypropanoate + Nicotinamide adenine dinucleotide => Nicotinamide adenine dinucleotide - reduced + H+, proton + 3-Oxopropanoate in the chloroplast. 3-hydroxypropanoate:NAD+ oxidoreductase, no gene assigned. Evidence and GPR from Uniprot or BRENDA
- Nicotinamide adenine dinucleotide - reduced + H+, proton + 3-Oxopropanoate => 3-Hydroxypropanoate + Nicotinamide adenine dinucleotide in the chloroplast. 3-hydroxypropanoate:NAD+ oxidoreductase (reversible), no gene assigned. Evidence and GPR from Uniprot or BRENDA

MetaCyc:guanosine deoxyribonucleotides de novo biosynthesis I
- Adenosine 5-triphosphate + H+, proton + dGDP => Adenosine 5-diphosphate + dGTP in the chloroplast. ATP:dGDP phosphotransferase, encoded by ATws_4_5G61690.

MetaCyc:pyrimidine ribonucleosides salvage I
- H2O, water + H+, proton + Cytidine => Uridine + Ammonia in the chloroplast. cytidine aminohydrolase, no gene assigned. Evidence and GPR from Uniprot or BRENDA

MetaCyc:pyrimidine ribonucleosides salvage II
- H2O, water + H+, proton + Cytidine => Uridine + Ammonia in the chloroplast. cytidine aminohydrolase, no gene assigned. Evidence and GPR from Uniprot or BRENDA

Diterpenoid biosynthesis
- 3 H+, proton + Geranylgeranyl_diphosphate => ent-Copalyl diphosphate in the chloroplast. ent-copalyl-diphosphate lyase, encoded by ATws_4_4G13380. Imported from aragem model, gpr from Uniprot

MetaCyc:ent-kaurene biosynthesis I
- 3 H+, proton + Geranylgeranyl_diphosphate => ent-Copalyl diphosphate in the chloroplast. ent-copalyl-diphosphate lyase, encoded by ATws_4_4G13380. Imported from aragem model, gpr from Uniprot

MetaCyc:pyrimidine deoxyribonucleotides dephosphorylation
- H2O, water + H+, proton + dUTP => Diphosphate, Pyrophosphate + dUMP in the chloroplast. dUTP nucleotidohydrolase, no gene assigned. Evidence and GPR from Uniprot or BRENDA

MetaCyc:cinnamate esters biosynthesis
- UDP-Glucose + trans-Cinnamate => Uridine diphosphate + H+, proton + trans-Cinnamoyl beta-D-glucoside in the chloroplast. UDPglucose:trans-cinnamate beta-D-glucosyltransferase, no gene assigned. Evidence and GPR from Uniprot or BRENDA

Steroid hormone biosynthesis
- Nicotinamide adenine dinucleotide phosphate + Estradiol-17beta => Nicotinamide adenine dinucleotide phosphate - reduced + H+, proton + Estrone in the chloroplast. estradiol-17beta:NADP+ 17-oxidoreductase, no gene assigned. Evidence and GPR from Uniprot or BRENDA
- Nicotinamide adenine dinucleotide phosphate - reduced + H+, proton + Estrone => Nicotinamide adenine dinucleotide phosphate + Estradiol-17beta in the chloroplast. estradiol-17beta:NADP+ 17-oxidoreductase (reversible), no gene assigned. Evidence and GPR from Uniprot or BRENDA

MetaCyc:allantoin degradation to ureidoglycolate I (urea producing)
- H2O, water + (S)-Allantoin => Allantoate in the chloroplast. (S)-allantoin amidohydrolase, no gene assigned. Evidence and GPR from Uniprot or BRENDA
- H2O, water + Allantoate => Urea + (S)-Ureidoglycolate in the chloroplast. allantoate amidinohydrolase, no gene assigned. Evidence and GPR from Uniprot or BRENDA

Sphingolipid metabolism
- Adenosine 5-triphosphate + H+, proton + Sphinganine => Adenosine 5-diphosphate + Sphinganine 1-phosphate in the chloroplast. ATP:sphinganine 1-phosphotransferase, no gene assigned. Evidence and GPR from Uniprot or BRENDA
- Sphinganine 1-phosphate => Ethanolamine phosphate + Hexadecanal in the chloroplast. sphinganine-1-phosphate pamlmitaldehyde-lyase, no gene assigned. Evidence and GPR from Uniprot or BRENDA

MetaCyc:phosphopantothenate biosynthesis I
- Adenosine 5-triphosphate + beta-Alanine + (R)-Pantoate => Adenosine 5-monophosphate + Diphosphate, Pyrophosphate + H+, proton + Pantothenate in the chloroplast. (R)-pantoate:beta-alanine ligase (AMP-forming), no gene assigned. Evidence and GPR from Uniprot or BRENDA

MetaCyc:pyrimidine deoxyribonucleosides salvage
- H2O, water + H+, proton + Deoxycytidine => Deoxyuridine + Ammonia in the chloroplast. deoxycytidine aminohydrolase, no gene assigned. Evidence and GPR from Uniprot or BRENDA

MetaCyc:plastoquinol-9 biosynthesis I
- O2, oxygen + 3-(4-Hydroxyphenyl)pyruvate => Homogentisate + CO2, carbon dioxide in the chloroplast. 4-hydroxyphenylpyruvate:oxygen oxidoreductase (hydroxylating,decarboxylating); 1.13.11.27, encoded by At1g06570.

MetaCyc:coniferin metabolism
- H2O, water + Coniferin => Glucose + Coniferyl alcohol in the chloroplast. coniferin beta-D-glucosidase, no gene assigned. Evidence and GPR from Uniprot or BRENDA

Polyketide sugar unit biosynthesis
- dTDP-4-oxo-6-deoxy-D-glucose => dTDP-4-dehydro-beta-L-rhamnose in the chloroplast. dTDP-4-dehydro-6-deoxy-alpha-D-glucose 3,5-epimerase;, no gene assigned. Evidence and GPR from Uniprot or BRENDA
- Nicotinamide adenine dinucleotide phosphate - reduced + H+, proton + dTDP-4-dehydro-beta-L-rhamnose => Nicotinamide adenine dinucleotide phosphate + dTDP-L-rhamnose in the chloroplast. dTDP-beta-L-rhamnose:NADP+ 4-oxidoreductase;, no gene assigned. Evidence and GPR from Uniprot or BRENDA

MetaCyc:siroheme biosynthesis
- Sirohydrochlorin + Fe2+ => 2 H+, proton + Siroheme in the chloroplast. S-adenosyl-L-methionine:uroporphyrin-III C-methyltransferase, encoded by ATws_4_1G46350. Imported from aragem model, gpr from Uniprot

MetaCyc:serotonin and melatonin biosynthesis II
- [FA0705] CoA 2:0 [Acetyl coenzyme A] + Serotonin => N-Acetylserotonin + Coenzyme A in the chloroplast. acetyl-CoA:aralkylamine N-acetyltransferase, encoded by ATws_4_1G38740. Imported from aragem model, gpr from Uniprot

MetaCyc:sphingolipid biosynthesis (plants)
- Adenosine 5-triphosphate + H+, proton + Sphinganine => Adenosine 5-diphosphate + Sphinganine 1-phosphate in the chloroplast. ATP:sphinganine 1-phosphotransferase, no gene assigned. Evidence and GPR from Uniprot or BRENDA

MetaCyc:coenzyme A biosynthesis II (eukaryotic)
- (R)-4'-Phosphopantothenoyl-L-cysteine => Pantetheine 4'-phosphate + CO2, carbon dioxide in the chloroplast. N-[(R)-4'-phosphopantothenoyl]-L-cysteine carboxy-lyase, no gene assigned. Evidence and GPR from Uniprot or BRENDA
- Adenosine 5-triphosphate + H+, proton + Pantetheine 4'-phosphate => Diphosphate, Pyrophosphate + Dephospho-CoA in the chloroplast. ATP:pantetheine-4'-phosphate adenylyltransferase, no gene assigned. Evidence and GPR from Uniprot or BRENDA

MetaCyc:tetrahydrofolate biosynthesis I
- 4-Aminobenzoate; p-ABA + 6-Hydroxymethyl-7,8-dihydropterin diphosphate => Diphosphate, Pyrophosphate + 3 H+, proton + Dihydropteroate in the chloroplast. (7,8-dihydropterin-6-yl)methyl diphosphate:4-aminobenzoate 2-amino-4-hydroxy-7,8-dihydropteridine-6-methenyltransferase, no gene assigned. Evidence and GPR from Uniprot or BRENDA

MetaCyc:gallate biosynthesis
- 3-Dehydroquinate => H2O, water + 3-Dehydroshikimate in the chloroplast. 3-dehydroquinate hydro-lyase (EC 4.2.1.10), encoded by ATws_4_3G15610.
- H2O, water + 3-Dehydroshikimate => 3-Dehydroquinate in the chloroplast. 3-dehydroquinate hydro-lyase (reversible) (EC 4.2.1.10), encoded by ATws_4_3G15610.

MetaCyc:indole-3-acetate biosynthesis II
- H2O, water + H+, proton + (Indol-3-yl)acetamide => Indole-3-acetate + Ammonia in the chloroplast. indole-3-acetamide amidohydrolase, no gene assigned. Evidence and GPR from Uniprot or BRENDA

MetaCyc:GDP-L-fucose biosynthesis II (from L-fucose)
- Adenosine 5-triphosphate + H+, proton + L-Fucose => Adenosine 5-diphosphate + L-Fucose 1-phosphate in the chloroplast. ATP:L-fucose 1-phosphotransferase, no gene assigned. Evidence and GPR from Uniprot or BRENDA

MetaCyc:L-arginine degradation X (arginine monooxygenase pathway)
- H2O, water + H+, proton + 4-Guanidinobutanamide => 4-Guanidinobutanoate + Ammonia in the chloroplast. 4-guanidinobutanamide amidohydrolase, no gene assigned. Evidence and GPR from Uniprot or BRENDA

MetaCyc:L-proline biosynthesis I (from L-glutamate)
- L-glutamic => H2O, water + H+, proton + (S)-1-pyrroline-5-carboxylate in the chloroplast. (spontaneous), no gene assigned.
- H2O, water + H+, proton + (S)-1-pyrroline-5-carboxylate => L-glutamic in the chloroplast. (spontaneous) (reversible), no gene assigned.

MetaCyc:L-proline degradation I
- L-glutamic => H2O, water + H+, proton + (S)-1-pyrroline-5-carboxylate in the chloroplast. (spontaneous), no gene assigned.
- H2O, water + H+, proton + (S)-1-pyrroline-5-carboxylate => L-glutamic in the chloroplast. (spontaneous) (reversible), no gene assigned.

MetaCyc:4-amino-2-methyl-5-diphosphomethylpyrimidine biosynthesis I
- 5-Aminoimidazole ribonucleotide + S-Adenosylmethionine => Formate + L-Methionine + H+, proton + CO + 4-Amino-2-methyl-5-(phosphooxymethyl)pyrimidine + 5'-Deoxyadenosine in the chloroplast. 5-amino-1-(5-phospho-D-ribosyl)imidazole formate-lyase (decarboxylating, 4-amino-2-methyl-5-phosphomethylpyrimidine-forming), encoded by ATws_4_2G28590.
- Formate + L-Methionine + H+, proton + CO + 4-Amino-2-methyl-5-(phosphooxymethyl)pyrimidine + 5'-Deoxyadenosine => 5-Aminoimidazole ribonucleotide + S-Adenosylmethionine in the chloroplast. 5-amino-1-(5-phospho-D-ribosyl)imidazole formate-lyase (decarboxylating, 4-amino-2-methyl-5-phosphomethylpyrimidine-forming) (reversible), encoded by ATws_4_2G28590.

MetaCyc:6-hydroxymethyl-dihydropterin diphosphate biosynthesis I
- 7,8-Dihydroneopterin => Glycolaldehyde + 6-(Hydroxymethyl)-7,8-dihydropterin in the chloroplast. 7,8-dihydroneopterin glycolaldehyde-lyase [6-(hydroxymethyl)-7,8-dihydropterin-forming], no gene assigned. Evidence and GPR from Uniprot or BRENDA
- H2O, water + 7,8-Dihydroneopterin 3'-triphosphate => Diphosphate, Pyrophosphate + 3 H+, proton + Dihydroneopterin phosphate in the chloroplast. 7,8-dihydroneopterin 3'-triphosphate diphosphohydrolase, no gene assigned. Evidence and GPR from Uniprot or BRENDA

MetaCyc:cyanide degradation
- Cysteine + Hydrogen cyanide => H+, proton + 3-Cyano-L-alanine + Hydrosulfide in the chloroplast. L-cysteine hydrogen-sulfide-lyase (adding HCN), no gene assigned. Evidence and GPR from Uniprot or BRENDA
- H+, proton + 3-Cyano-L-alanine + Hydrosulfide => Cysteine + Hydrogen cyanide in the chloroplast. L-cysteine hydrogen-sulfide-lyase (adding HCN) (reversible), no gene assigned. Evidence and GPR from Uniprot or BRENDA

MetaCyc:seleno-amino acid biosynthesis (plants)
- O-Acetyl-L-serine + Hydrogen selenide => Acetate + H+, proton + L-Selenocysteine in the chloroplast. O3-Acetyl-L-serine acetate-lyase (adding hydrogen sulfide) (EC 2.5.1.47), encoded by ATws_4_2G42310.
- 5-Methyltetrahydropteroyltri-L-glutamate + Selenohomocysteine => Tetrahydropteroyltri-L-glutamate + L-Selenomethionine in the chloroplast. 5-methyltetrahydropteroyltri-L-glutamate:L-selenohomocysteine Se-methyltransferase, encoded by ATws_4_5G28360.

MetaCyc:phytochromobilin biosynthesis
- 4 H+, proton + 2 Reduced ferredoxin + Biliverdin => 2 Oxidized ferredoxin + (3Z)-Phytochromobilin in the chloroplast. (3Z)-phytochromobilin:ferredoxin oxidoreductase, encoded by ATws_4_3G18010. Evidence and GPR from Uniprot or BRENDA

MetaCyc:beta-carotene biosynthesis
- Lycopene => gamma-carotene in the chloroplast. carotenoid beta-end group lyase (decyclizing) (EC 5.5.1.19), no gene assigned.
- gamma-carotene => beta-Carotene in the chloroplast. carotenoid beta-end group lyase (decyclizing) (EC 5.5.1.19), no gene assigned.

MetaCyc:D-sorbitol degradation I
- Adenosine 5-triphosphate + H+, proton + beta-D-Fructose => Adenosine 5-diphosphate + D-Fructose 6-phosphate in the chloroplast. ATP:D-fructose 6-phosphotransferase, encoded by ATws_4_1G59590.
- Adenosine 5-diphosphate + D-Fructose 6-phosphate => Adenosine 5-triphosphate + H+, proton + beta-D-Fructose in the chloroplast. ATP:D-fructose 6-phosphotransferase (reversible), encoded by ATws_4_1G59590.

Degradation of aromatic compounds
- Nicotinamide adenine dinucleotide phosphate - reduced + O2, oxygen + H+, proton + 2,4-Dichlorophenol => H2O, water + Nicotinamide adenine dinucleotide phosphate + 3,5-Dichlorocatechol in the chloroplast. 2,4-dichlorophenol,NADPH:oxygen oxidoreductase(6-hydroxylating), no gene assigned. Evidence and GPR from Uniprot or BRENDA

MetaCyc:salidroside biosynthesis
- Nicotinamide adenine dinucleotide - reduced + H+, proton + 4-Hydroxyphenylacetaldehyde => 4-Hydroxyphenylethanol + Nicotinamide adenine dinucleotide in the chloroplast. 4-hydroxyphenylethanol:NAD+ oxidoreductase, encoded by ATws_4_1G32740. Evidence and GPR from Uniprot or BRENDA

Steroid biosynthesis
- Zymosterol + S-Adenosylmethionine => H+, proton + Fecosterol + Adenosylhomocysteine in the chloroplast. S-adenosyl-L-methionine:zymosterol C-methyltransferase, no gene assigned. Evidence and GPR from Uniprot or BRENDA
- Nicotinamide adenine dinucleotide phosphate - reduced + H+, proton + 5alpha-Cholesta-7,24-dien-3beta-ol => Nicotinamide adenine dinucleotide phosphate + Lathosterol in the chloroplast. lanosterol D24-reductase, no gene assigned. Evidence and GPR from Uniprot or BRENDA

Lipopolysaccharide biosynthesis
- H2O, water + UDP-3-O-(3-hydroxytetradecanoyl)-N-acetylglucosamine => Acetate + H+, proton + UDP-3-O-(3-hydroxytetradecanoyl)-D-glucosamine in the chloroplast. UDP-3-O-[(3R)-3-hydroxymyristoyl]-N-acetylglucosamine amidohydrolase, no gene assigned. Evidence and GPR from Uniprot or BRENDA

MetaCyc:glycine betaine biosynthesis III (plants)
- O2, oxygen + 2 H+, proton + Choline + 2 Reduced ferredoxin => H2O, water + 2 Oxidized ferredoxin + Betaine aldehyde hydrate in the chloroplast. choline,reduced-ferredoxin:oxygen oxidoreductase, encoded by ATws_4_4G37170. Imported from aragem model, gpr from Uniprot

Anthocyanin biosynthesis
- UDP-Glucose + Cyanidin => Uridine diphosphate + H+, proton + Cyanidin 3-O-glucoside in the chloroplast. UDP-glucose:anthocyanidin 3-O-D-glucosyltransferase, no gene assigned. Evidence and GPR from Uniprot or BRENDA

MetaCyc:anthocyanidin modification (Arabidopsis)
- UDP-Glucose + Cyanidin => Uridine diphosphate + H+, proton + Cyanidin 3-O-glucoside in the chloroplast. UDP-glucose:anthocyanidin 3-O-D-glucosyltransferase, no gene assigned. Evidence and GPR from Uniprot or BRENDA

MetaCyc:violaxanthin, antheraxanthin and zeaxanthin interconversion
- O2, oxygen + 2 H+, proton + 2 Reduced ferredoxin + Zeaxanthin => H2O, water + 2 Oxidized ferredoxin + Antheraxanthin in the chloroplast. zeaxanthin,NADH:oxygen oxidoreductase (EC 1.14.15.21), encoded by ATws_4_5G65460.
- O2, oxygen + 2 H+, proton + 2 Reduced ferredoxin + Antheraxanthin => H2O, water + 2 Oxidized ferredoxin + Violaxanthin in the chloroplast. zeaxanthin,NADH:oxygen oxidoreductase (EC 1.14.15.21), encoded by ATws_4_5G65460.

MetaCyc:abscisic acid biosynthesis
- O2, oxygen + 9'-cis-Neoxanthin => Xanthoxin + C25-Allenic-apo-aldehyde in the chloroplast. 9'-cis-Neoxanthin:9-cis-epoxycarotenoid dioxygenase (EC 1.13.11.51), encoded by ATws_4_3G23540.
- Xanthoxin + C25-Allenic-apo-aldehyde => O2, oxygen + 9'-cis-Neoxanthin in the chloroplast. 9'-cis-Neoxanthin:9-cis-epoxycarotenoid dioxygenase (reversible) (EC 1.13.11.51), encoded by ATws_4_3G23540.

MetaCyc:alpha-carotene biosynthesis
- Lycopene => delta-Carotene in the chloroplast. carotenoid psi-end group lyase (decyclizing); 5.5.1.18, encoded by ATws_4_5G55460.
- delta-Carotene => alpha-Carotene in the chloroplast. carotenoid beta-end group lyase (decyclizing); 5.5.1.19, no gene assigned.

MetaCyc:lutein biosynthesis
- delta-Carotene => alpha-Carotene in the chloroplast. carotenoid beta-end group lyase (decyclizing); 5.5.1.19, no gene assigned.

MetaCyc:1D-myo-inositol hexakisphosphate biosynthesis III (Spirodela polyrrhiza)
- Adenosine 5-triphosphate + H+, proton + myo-Inositol => Adenosine 5-diphosphate + 1D-myo-Inositol 3-phosphate in the chloroplast. ATP:1D-myo-inositol 3-phosphotransferase;, no gene assigned. Evidence and GPR from Uniprot or BRENDA

MetaCyc:heme a biosynthesis
- H2O, water + Heme + 2 H+, proton + [PR010301] trans_trans-Farnesyl_diphosphate => Diphosphate, Pyrophosphate + Heme O in the chloroplast. (2E,6E)-farnesyl-diphosphate:protoheme IX farnesyltranstransferase, no gene assigned. Evidence and GPR from Uniprot or BRENDA

MetaCyc:VTC2 cycle
- D-Mannose 1-phosphate + GDP-L-galactose => GDP-mannose + beta-L-Galactose 1-phosphate in the chloroplast. GDP-beta-L-galactose:hexose 1-phosphate guanylyltransferase, no gene assigned. Evidence and GPR from Uniprot or BRENDA

MetaCyc:octaprenyl diphosphate biosynthesis
- 3 H+, proton + 5 [PR0101] Isopentenyl_diphosphate + [PR010301] trans_trans-Farnesyl_diphosphate => 5 Diphosphate, Pyrophosphate + all-trans-Octaprenyl diphosphate in the chloroplast. (2E,6E)-farnesyl-diphosphate:isopentenyl-diphosphate farnesyltranstransferase (adding 5 isopentenyl units), no gene assigned. Evidence and GPR from Uniprot or BRENDA

MetaCyc:ascorbate glutathione cycle
- Hydrogen peroxide + 2 Ascorbate => 2 H2O, water + 2 Monodehydroascorbate in the chloroplast. L-ascorbate peroxidase (EC 1.11.1.11), encoded by ATws_4_1G70040.
- Hydrogen peroxide + 2 Ascorbate => 2 H2O, water + 2 Monodehydroascorbate in the chloroplast. L-ascorbate peroxidase (EC 1.11.1.11), encoded by ATws_4_4G16310.

MetaCyc:trans-lycopene biosynthesis II (oxygenic phototrophs and green sulfur bacteria)
- 9,15,9'-tricis-zeta-Carotene => 9,9'-dicis-zeta-Carotene in the chloroplast. 9,15,9'-tricis-zeta-carotene cis-trans-isomerase, encoded by ATws_4_1G19850.
- 9,9'-dicis-zeta-Carotene => 9,15,9'-tricis-zeta-Carotene in the chloroplast. 9,15,9'-tricis-zeta-carotene cis-trans-isomerase (reversible), encoded by ATws_4_1G19850.

MetaCyc:CO2 fixation into oxaloacetate (anaplerotic)
- H+, proton + Bicarbonate => H2O, water + CO2, carbon dioxide in the chloroplast. carbonate hydro-lyase (carbon-dioxide-forming) (EC 4.2.1.1), encoded by ATws_4_3G10570.
- H2O, water + CO2, carbon dioxide => H+, proton + Bicarbonate in the chloroplast. carbonate hydro-lyase (carbon-dioxide-forming) (reversible) (EC 4.2.1.1), encoded by ATws_4_3G10570.

Sesquiterpenoid and triterpenoid biosynthesis
- (2E,6E)-Farnesol + Nicotinamide adenine dinucleotide => Nicotinamide adenine dinucleotide - reduced + H+, proton + 2-trans,6-trans-Farnesal in the chloroplast. (2E,6E)-farnesol:NAD+ 1-oxidoreductase, no gene assigned. Evidence and GPR from Uniprot or BRENDA

MetaCyc:vitamin E biosynthesis (tocotrienols)
- 6-Geranylgeranyl-2-methylbenzene-1,4-diol + S-Adenosylmethionine => H+, proton + 6-Geranylgeranyl-2,3-dimethylbenzene-1,4-diol + Adenosylhomocysteine in the chloroplast. S-adenosyl-L-methionine:6-geranylgeranyl-2-methylbenzene-1,4-diol C3-methyltransferase, encoded by ATws_4_3G58260.
- H+, proton + 6-Geranylgeranyl-2,3-dimethylbenzene-1,4-diol + Adenosylhomocysteine => 6-Geranylgeranyl-2-methylbenzene-1,4-diol + S-Adenosylmethionine in the chloroplast. S-adenosyl-L-methionine:6-geranylgeranyl-2-methylbenzene-1,4-diol C3-methyltransferase (reversible), encoded by ATws_4_3G58260.

Flavonoid biosynthesis
- UDP-Glucose + Phloretin => Uridine diphosphate + H+, proton + Phlorizin in the chloroplast. UDP-alpha-D-glucose:phloretin 2'-O-D-glucosyltransferase, no gene assigned. Evidence and GPR from Uniprot or BRENDA

MetaCyc:fructose 2,6-bisphosphate biosynthesis
- Adenosine 5-triphosphate + H+, proton + D-Fructose 6-phosphate => Adenosine 5-diphosphate + beta-D-Fructose 2,6-bisphosphate in the chloroplast. ATP:D-fructose-6-phosphate 2-phosphotransferase, no gene assigned. Evidence and GPR from Uniprot or BRENDA

ADN salvage
- Adenosine 5-triphosphate + D-Ribose => Adenosine 5-diphosphate + H+, proton + D-Ribose 5-phosphate in the chloroplast. Ribokinase (EC 2.7.1.15), encoded by ATws_4_1G25970.

MetaCyc:sulfoquinovosyl diacylglycerol biosynthesis
- UDP-Glucose + H+, proton + Sulfite => H2O, water + UDP-6-sulfoquinovose in the chloroplast. UDP-sulfoquinovose synthase (EC 3.13.1.1), encoded by ATws_4_4G40300.

MetaCyc:UDP-alpha-D-galactose biosynthesis
- UDP-Glucose => UDP-alpha-D-galactose in the chloroplast. UDPG epimerase (EC 5.1.3.2), encoded by ATws_4_2G37610.
- UDP-alpha-D-galactose => UDP-Glucose in the chloroplast. UDPG epimerase (reversible) (EC 5.1.3.2), encoded by ATws_4_2G37610.

UDP-galactose synthesis
- UDP-Glucose => UDP-alpha-D-galactose in the chloroplast. UDPG epimerase (EC 5.1.3.2), encoded by ATws_4_2G37610.
- UDP-alpha-D-galactose => UDP-Glucose in the chloroplast. UDPG epimerase (reversible) (EC 5.1.3.2), encoded by ATws_4_2G37610.